Cardiolipin Biosynthesis CL(18:0/18:2(9Z,12Z)/18:0/22:5(7Z,10Z,13Z,16Z,19Z)) (SMP0069664, PW070678)

Organism: Mus musculus
Category: Metabolic

Summary
Cardiolipin (CL) is an important component of the inner mitochondrial membrane where it constitutes about 20% of the total lipid composition. It is essential for the optimal function of numerous enzymes that are involved in mitochondrial energy metabolism (Wikipedia). Cardiolipin biosynthesis occurs mainly in the mitochondria, but there also exists an alternative synthesis route for CDP-diacylglycerol that takes place in the endoplasmic reticulum. This second route may supplement this pathway. All membrane-localized enzymes are coloured dark green in the image. First, dihydroxyacetone phosphate (or glycerone phosphate) from glycolysis is used by the cytosolic enzyme glycerol-3-phosphate dehydrogenase [NAD(+)] to synthesize sn-glycerol 3-phosphate. Second, the mitochondrial outer membrane enzyme glycerol-3-phosphate acyltransferase esterifies an acyl-group to the sn-1 position of sn-glycerol 3-phosphate to form 1-acyl-sn-glycerol 3-phosphate (lysophosphatidic acid or LPA). Third, the enzyme 1-acyl-sn-glycerol-3-phosphate acyltransferase converts LPA into phosphatidic acid (PA or 1,2-diacyl-sn-glycerol 3-phosphate) by esterifying an acyl-group to the sn-2 position of the glycerol backbone. PA is then transferred to the inner mitochondrial membrane to continue cardiolipin synthesis. Fourth, magnesium-dependent phosphatidate cytidylyltransferase catalyzes the conversion of PA into CDP-diacylglycerol. Fifth, CDP-diacylglycerol--glycerol-3-phosphate 3-phosphatidyltransferase synthesizes phosphatidylglycerophosphate (PGP). Sixth, phosphatidylglycerophosphatase and protein-tyrosine phosphatase dephosphorylates PGP to form phosphatidylglycerol (PG). Last, cardiolipin synthase catalyzes the synthesis of cardiolipin by transferring a phosphatidyl group from a second CDP-diacylglycerol to PG. It requires a divalent metal cation cofactor.

Proteins
Glycerol-3-phosphate acyltransferase 1, mitochondrial (Gpam, Q61586); Phosphatidylglycerophosphatase and protein-tyrosine phosphatase 1 (Ptpmt1, Q66GT5); CDP-diacylglycerol--glycerol-3-phosphate 3-phosphatidyltransferase, mitochondrial (Pgs1, Q8BHF7); Phosphatidate cytidylyltransferase 2 (Cds2, Q99L43); 1-acyl-sn-glycerol-3-phosphate acyltransferase epsilon (Agpat5, Q9D1E8); Cardiolipin synthase (CMP-forming) (Crls1, Q80ZM8); Glycerol-3-phosphate dehydrogenase [NAD(+)], cytoplasmic (Gpd1, P13707)

Metabolites
CDP-DG(18:0/18:2(9Z,12Z)); CDP-DG(18:0/22:5(7Z,10Z,13Z,16Z,19Z)); CL(18:0/18:2(9Z,12Z)/18:0/22:5(7Z,10Z,13Z,16Z,19Z)); Coenzyme A; Cytidine monophosphate; Cytidine triphosphate; Dihydroxyacetone phosphate; Glycerol 3-phosphate; Hydrogen Ion; LPA(18:0/0:0); Linoleoyl-CoA; NAD; NADH; PA(18:0/18:2(9Z,12Z)); PG(18:0/18:2(9Z,12Z)); PGP(18:0/18:2(9Z,12Z)); Phosphate; Pyrophosphate; Stearoyl-CoA; Water

Reactions and transport
1. NADH + Dihydroxyacetone phosphate + Hydrogen Ion => NAD + Glycerol 3-phosphate; catalyst: Glycerol-3-phosphate dehydrogenase [NAD(+)], cytoplasmic (Gpd1)
2. Stearoyl-CoA + Glycerol 3-phosphate => Coenzyme A + LPA(18:0/0:0); catalyst: Glycerol-3-phosphate acyltransferase 1, mitochondrial (Gpam)
3. Linoleoyl-CoA + LPA(18:0/0:0) => Coenzyme A + PA(18:0/18:2(9Z,12Z)); catalyst: 1-acyl-sn-glycerol-3-phosphate acyltransferase epsilon (Agpat5)
4. Transport: PA(18:0/18:2(9Z,12Z)) [Mitochondrial Outer Membrane] => PA(18:0/18:2(9Z,12Z)) [Mitochondrial Inner Membrane]
5. Cytidine triphosphate + PA(18:0/18:2(9Z,12Z)) => CDP-DG(18:0/18:2(9Z,12Z)) + Pyrophosphate; catalyst: Phosphatidate cytidylyltransferase 2 (Cds2); EC 2.7.7.41
6. CDP-DG(18:0/18:2(9Z,12Z)) + Glycerol 3-phosphate => Cytidine monophosphate + PGP(18:0/18:2(9Z,12Z)); catalyst: CDP-diacylglycerol--glycerol-3-phosphate 3-phosphatidyltransferase, mitochondrial (Pgs1); EC 2.7.8.5
7. Water + PGP(18:0/18:2(9Z,12Z)) => PG(18:0/18:2(9Z,12Z)) + Phosphate; catalyst: Phosphatidylglycerophosphatase and protein-tyrosine phosphatase 1 (Ptpmt1)
8. PG(18:0/18:2(9Z,12Z)) + CDP-DG(18:0/22:5(7Z,10Z,13Z,16Z,19Z)) => Cytidine monophosphate + CL(18:0/18:2(9Z,12Z)/18:0/22:5(7Z,10Z,13Z,16Z,19Z)); catalyst: Cardiolipin synthase (CMP-forming) (Crls1)

Linked pathways
Glycolysis via Dihydroxyacetone phosphate